Glucosinolate biosynthesis in Listeria monocytogenes serotype 1/2a str. 08-7669
Subsystem of 1196186.3 (emmamglass/PATHGENN), a genome-scale metabolic model of Listeria monocytogenes serotype 1/2a str. 08-7669. It holds 6 reactions and 1 gene.
The model file names no subsystems; reactions are grouped by the subsystem or pathway that their identifiers have in BiGG, VMH, KEGG or MetaCyc, so a group may be only a fragment of its pathway.
Gene identifiers with a prefix, such as lmn:LM5578_2191, appear to be sequence matches in KEGG and can belong to other species.

1. 2-(2'-methylthio)ethylmalate hydroxymutase, EC 5.4.4.-
   2-(2'-Methylthio)ethylmalate <=> 3-(2'-Methylthio)ethylmalate  (cytosol)
   Genes: lmn:LM5578_2191

2. 2-(3'-methylthio)heptylmalate hydroxymutase, EC 5.4.4.-
   2-(7'-Methylthio)heptylmalate <=> 3-(7'-Methylthio)heptylmalate  (cytosol)
   Genes: lmn:LM5578_2191

3. 2-(3'-methylthio)butylmalate hydroxymutase, EC 5.4.4.-
   2-(4'-Methylthio)butylmalate <=> 3-(4'-Methylthio)butylmalate  (cytosol)
   Genes: lmn:LM5578_2191

4. 2-(3'-methylthio)pentylmalate hydroxymutase, EC 5.4.4.-
   2-(5'-Methylthio)pentylmalate <=> 3-(5'-Methylthio)pentylmalate  (cytosol)
   Genes: lmn:LM5578_2191

5. 2-(3'-methylthio)hexylmalate hydroxymutase, EC 5.4.4.-
   2-(6'-Methylthio)hexylmalate <=> 3-(6'-Methylthio)hexylmalate  (cytosol)
   Genes: lmn:LM5578_2191

6. 2-(3'-methylthio)propylmalate hydroxymutase, EC 5.4.4.-
   2-(3'-Methylthio)propylmalate <=> 3-(3'-Methylthio)propylmalate  (cytosol)
   Genes: lmn:LM5578_2191